Glycine, serine, alanine, and threonine metabolism in Escherichia coli O157 H7 str TW14359
Subsystem of AGORA2 Escherichia coli O157 H7 str TW14359, a genome-scale metabolic model of Escherichia coli O157 H7 str TW14359, version 2.01. It holds 20 reactions and 23 genes.

1. aspartate kinase, irreversible
   L-aspartate + ATP -> 4-Phospho-L-aspartate + ADP  (cytosol)
   Genes: 544404.4.2.peg or 544404.4.5078.peg or 544404.4.5162.peg

2. aspartate-semialdehyde dehydrogenase, EC 1.2.1.11
   L-Aspartate 4-semialdehyde + Nicotinamide adenine dinucleotide phosphate + hydrogenphosphate <-> 4-Phospho-L-aspartate + proton + Nicotinamide adenine dinucleotide phosphate - reduced  (cytosol)
   Genes: 544404.4.4453_2.peg

3. choline dehydrogenase, EC 1.1.1.-, 1.1.1.1
   Choline + Nicotinamide adenine dinucleotide -> betaine aldehyde + proton + Nicotinamide adenine dinucleotide - reduced  (cytosol)
   Genes: ECSP_RS01870

4. betaine-aldehyde dehydrogenase, EC 1.2.1.8
   betaine aldehyde + Water + Nicotinamide adenine dinucleotide -> glycine betaine + 2 proton + Nicotinamide adenine dinucleotide - reduced  (cytosol)
   Genes: ECSP_RS01875

5. betaine-aldehyde dehydrogenase, EC 1.2.1.8
   betaine aldehyde + Water + Nicotinamide adenine dinucleotide phosphate -> glycine betaine + 2 proton + Nicotinamide adenine dinucleotide phosphate - reduced  (cytosol)
   Genes: ECSP_RS01875

6. homoserine dehydrogenase (NADH), EC 1.1.1.3
   L-homoserine + Nicotinamide adenine dinucleotide <-> L-Aspartate 4-semialdehyde + proton + Nicotinamide adenine dinucleotide - reduced  (cytosol)
   Genes: 544404.4.2_1.peg or 544404.4.5078_1.peg

7. homoserine dehydrogenase (NADPH), EC 1.1.1.3
   L-homoserine + Nicotinamide adenine dinucleotide phosphate <-> L-Aspartate 4-semialdehyde + proton + Nicotinamide adenine dinucleotide phosphate - reduced  (cytosol)
   Genes: 544404.4.2.peg or 544404.4.5078.peg

8. homoserine kinase, EC 2.7.1.39
   ATP + L-homoserine -> ADP + proton + O-phosphonato-L-homoserine(2-)  (cytosol)
   Genes: 544404.4.3_6.peg

9. Threonine Synthase, EC 4.2.3.1
   Water + O-phosphonato-L-homoserine(2-) -> hydrogenphosphate + L-threonine  (cytosol)
   Genes: 544404.4.4.peg

10. Threonine aldolase
   L-threonine -> Acetaldehyde + Glycine  (cytosol)
   Genes: 544404.4.983.peg

11. glycine-cleavage complex, EC 1.4.4.2
   Glycine + proton + Lipoylprotein -> S-Aminomethyldihydrolipoylprotein + Carbon dioxide  (cytosol)
   Genes: ECSP_RS20115

12. glycine cleavage complex, EC 2.1.2.10
   S-Aminomethyldihydrolipoylprotein + 5,6,7,8-Tetrahydrofolate -> Dihydrolipolprotein + 5,10-Methylenetetrahydrofolate + Ammonium  (cytosol)
   Genes: ECSP_RS20120 and ECSP_RS20125

13. glycine-cleavage complex, EC 1.8.1.4
   Dihydrolipolprotein + Nicotinamide adenine dinucleotide -> proton + Lipoylprotein + Nicotinamide adenine dinucleotide - reduced  (cytosol)
   Genes: ECSP_RS00615 or (ECSP_RS20115 and ECSP_RS20120) or (unknown gene and ECSP_RS20120 and unknown gene)

14. Glycine Hydroxymethyltransferase, Reversible, EC 2.1.2.1
   L-serine + 5,6,7,8-Tetrahydrofolate <-> Glycine + Water + 5,10-Methylenetetrahydrofolate  (cytosol)
   Genes: 544404.4.3553.peg

15. glycine C-acetyltransferase, EC 2.3.1.29
   Acetyl-CoA + Glycine <-> L-2-amino-3-oxobutanoic acid + Coenzyme A  (cytosol)
   Genes: 544404.4.4697_4.peg

16. L-threonine dehydrogenase, EC 1.1.1.103
   Nicotinamide adenine dinucleotide + L-threonine -> L-2-amino-3-oxobutanoic acid + proton + Nicotinamide adenine dinucleotide - reduced  (cytosol)
   Genes: 544404.4.4696.peg

17. L-Threonine Deaminase, EC 4.3.1.19
   L-threonine -> 2-Oxobutanoate + Ammonium  (cytosol)
   Genes: 544404.4.4155_2.peg or 544404.4.4896_3.peg

18. Phosphoserine Transaminase, EC 2.6.1.52
   3-phosphonatooxypyruvate(3-) + L-glutamate -> 2-Oxoglutarate + O-Phospho-L-serine  (cytosol)
   Genes: 544404.4.1020_2.peg

19. Phosphoserine Phosphatase (L-Serine), EC 3.1.3.3
   Water + O-Phospho-L-serine -> hydrogenphosphate + L-serine  (cytosol)
   Genes: 544404.4.5542_4.peg

20. d_Serine deaminase, EC 4.3.1.18
   D-serine -> Ammonium + Pyruvate  (cytosol)
   Genes: ECSP_RS17265

Genes: 544404.4.4453_2.peg, 544404.4.2.peg, 544404.4.5078.peg, 544404.4.5162.peg, ECSP_RS01875, ECSP_RS01870, ECSP_RS20115, ECSP_RS20120, ECSP_RS20125, ECSP_RS00615, 544404.4.3553.peg, 544404.4.4697_4.peg, 544404.4.2_1.peg, 544404.4.5078_1.peg, 544404.4.3_6.peg, 544404.4.1020_2.peg, 544404.4.5542_4.peg, ECSP_RS17265, 544404.4.983.peg, 544404.4.4696.peg, 544404.4.4155_2.peg, 544404.4.4896_3.peg, 544404.4.4.peg